CoA synthesis in Mycobacterium abscessus 3A 0810 R
Subsystem of AGORA2 Mycobacterium abscessus 3A 0810 R, a genome-scale metabolic model of Mycobacterium abscessus 3A 0810 R, version 2.01. It holds 11 reactions and 11 genes.
Reactions are grouped by the subsystem they have in other AGORA2 strains.

- apoprotein + CoA → acyl carrier protein + H+ + adenosine 3,5-bismonophosphate(4-) in the cytoplasm. acyl-carrier protein synthase (EC 2.7.8.7), encoded by HJ95_RS18200.
- 3-methyl-2-oxobutanoate + H2O + 5,10-Methylenetetrahydrofolate → 2-Dehydropantoate + 5,6,7,8-Tetrahydrofolate in the cytoplasm. 3-methyl-2-oxobutanoate hydroxymethyltransferase (EC 2.1.2.11), encoded by 1001717.3.1954.peg.
- 2-Dehydropantoate + H+ + NADPH → NADP+ + (R)-Pantoate in the cytoplasm. 2-dehydropantoate 2-reductase (EC 1.1.1.169), encoded by 1001717.3.2997.peg or 1001717.3.3728.peg.
- beta-alanine + ATP + (R)-Pantoate → AMP + H+ + (R)-Pantothenate + Diphosphate in the cytoplasm. pantothenate synthase (EC 6.3.2.1), encoded by 1001717.3.543.peg.
- ATP + (R)-Pantothenate → D-4-Phosphopantothenate + ADP + H+ in the cytoplasm. Pantothenate Kinase (EC 2.7.1.33), encoded by 1001717.3.1239_7.peg or 1001717.3.545_9.peg.
- D-4-Phosphopantothenate + ATP + L-cysteine → N-((R)-4-Phosphopantothenoyl)-L-cysteine + AMP + H+ + Diphosphate in the cytoplasm. Phosphopantothenate-Cysteine Ligase (EC 6.3.2.-, 6.3.2.5), encoded by HJ95_RS11615.
- N-((R)-4-Phosphopantothenoyl)-L-cysteine + H+ → CO2 + Pantetheine 4-phosphate in the cytoplasm. Phosphopantothenoylcysteine Decarboxylase (EC 4.1.1.36), encoded by 1001717.3.2909.peg.
- ATP + H+ + Pantetheine 4-phosphate → Dephospho-CoA + Diphosphate in the cytoplasm. Phosphopantetheine Adenylyltransferase (Ec 2.7.7.3), encoded by 1001717.3.3421_15.peg.
- ATP + Dephospho-CoA → ADP + CoA + H+ in the cytoplasm. Dephospho Coenzyme A Kinase (EC 2.7.1.24), encoded by 1001717.3.2337_12.peg.
- ATP + pantetheine ⇌ ADP + H+ + Pantetheine 4-phosphate in the cytoplasm. ATP:Pantothenate 4-Phosphotransferase (EC 2.7.1.33), encoded by 1001717.3.1239_7.peg or 1001717.3.545_9.peg.
- D-4-Phosphopantothenate + CTP + L-cysteine → N-((R)-4-Phosphopantothenoyl)-L-cysteine + CMP + H+ + Diphosphate in the cytoplasm. (R)-4-Phosphopantothenate:L-Cysteine Ligase Ec:6.3.2.5, encoded by 1001717.3.2909.peg.

Genes: HJ95_RS18200, 1001717.3.2337_12.peg, 1001717.3.2997.peg, 1001717.3.3728.peg, 1001717.3.1954.peg, 1001717.3.543.peg, 1001717.3.1239_7.peg, 1001717.3.545_9.peg, 1001717.3.2909.peg, HJ95_RS11615, 1001717.3.3421_15.peg